Path2Models BMID000000142709: Purine metabolism
Organism: Methylophaga sp. (strain JAM7)
68 reactions and 56 genes.
The model assigns no subsystems; reactions are grouped by the KEGG pathway of their KEGG reaction, so a group may be only a fragment of its pathway. Arrows are two-way because the pipeline did not curate directions.

1. ATP:pyruvate 2-O-phosphotransferase (MNXR4545_i), EC 2.7.1.40
   pyruvate + ATP <-> H(+) + ADP + phosphoenolpyruvate  (intracellular)
   Genes: Q7C_2154 or Q7C_1011 or Q7C_350
   KEGG R00200

2. GTP:pyruvate 2-O-phosphotransferase (MNXR59149_i), EC 2.7.1.40
   H(+) + pyruvate + GTP <-> H(+) + GDP(2-) + phosphoenolpyruvate  (intracellular)
   Genes: Q7C_2154 or Q7C_1011
   KEGG R00430

3. 2'-Deoxyguanosine 5'-diphosphate:oxidized-thioredoxin 2'-oxidoreductase (MNXR55888_i), EC 1.17.4.1
   thioredoxin + GDP(2-) <-> thioredoxin disulfide + H2O + dGDP  (intracellular)
   Genes: Q7C_2621 or Q7C_2622
   KEGG R02019

4. ATP:dGMP phosphotransferase (MNXR55214_i), EC 2.7.4.12, 2.7.4.8
   dGDP + ADP <-> ATP + dGMP(2-)  (intracellular)
   Genes: Q7C_1327
   KEGG R02090

5. 2'-Deoxyguanosine 5'-monophosphate phosphohydrolase (MNXR3881_i), EC 3.1.3.2, 3.1.3.31, 3.1.3.5, 3.1.3.6, 3.6.1.11
   H2O + dGMP(2-) <-> 2'-deoxyguanosine + phosphate  (intracellular)
   Genes: Q7C_1379 or Q7C_2668
   KEGG R01968

6. ATP:deoxyguanosine 5'-phosphotransferase (MNXR1527_i), EC 2.7.1.113, 2.7.1.74
   H(+) + dGMP(2-) + ADP <-> ATP + 2'-deoxyguanosine  (intracellular)
   Genes: Q7C_1379 or Q7C_2668
   KEGG R01967

7. 2'-Deoxyguanosine 5'-triphosphate diphosphohydrolase (MNXR3894_i), EC 3.5.4.25, 3.6.1.-, 3.6.1.19, 3.6.1.23, 3.6.1.55, 3.6.1.56
   H2O + dGTP(3-) <-> H(+) + diphosphate(3-) + dGMP(2-)  (intracellular)
   Genes: Q7C_1336
   KEGG R01855

8. 5-phosphoribosylamine:diphosphate phospho-alpha-D-ribosyltransferase (glutamate-amidating) (MNXR55597_i), EC 2.4.2.14
   H2O + L-glutamine zwitterion + 5-phosphoribosyl diphosphate <-> diphosphate(3-) + 5-phosphonato-D-ribosylaminium(1-) + L-glutamate  (intracellular)
   Genes: Q7C_2676
   KEGG R01072

9. Xanthosine-5'-phosphate:L-glutamine amido-ligase (AMP-forming) (MNXR32727_i), EC 6.3.4.1, 6.3.5.2
   H2O + 5'-xanthylate(2-) + ATP + L-glutamine zwitterion <-> 2 H(+) + diphosphate(3-) + GMP(3-) + AMP + L-glutamate  (intracellular)
   Genes: Q7C_1511
   KEGG R01231

10. 5'-Phosphoribosylformylglycinamide:L-glutamine amido-ligase (ADP-forming) (MNXR55855_i), EC 6.3.5.3
   H2O + ATP + L-glutamine zwitterion + N(2)-formyl-N(1)-(5-phospho-D-ribosyl)glycinamide(2-) <-> H(+) + 2-(Formamido)-N1-(5-prime-phosphoribosyl)acetamidine + ADP + L-glutamate + phosphate  (intracellular)
   Genes: Q7C_144
   KEGG R04463

11. 2-(Formamido)-N1-(5-phosphoribosyl)acetamidine cyclo-ligase (ADP-forming) (MNXR55853_i), EC 6.3.3.1
   H(+) + ATP + 2-(Formamido)-N1-(5-prime-phosphoribosyl)acetamidine <-> H(+) + 5-amino-1-(5-phosphonato-D-ribosyl)imidazol-3-ium + ADP + phosphate  (intracellular)
   Genes: Q7C_2635
   KEGG R04208

12. 5-amino-1-(5-phospho-D-ribosyl)imidazole:carbon-dioxide ligase (ADP-forming) (MNXR590_i), EC 6.3.4.18
   2 H(+) + 5-carboxylatoamino-1-(5-O-phosphonato-D-ribosyl)imidazole(3-) + ADP + phosphate <-> ATP + 5-amino-1-(5-phosphonato-D-ribosyl)imidazol-3-ium + bicarbonate  (intracellular)
   Genes: Q7C_1933
   KEGG R07404

13. Xanthosine-5'-phosphate:ammonia ligase (AMP-forming) (MNXR2788_i), EC 6.3.4.1, 6.3.5.2
   2 H(+) + diphosphate(3-) + GMP(3-) + AMP <-> NH4(+) + 5'-xanthylate(2-) + ATP  (intracellular)
   Genes: Q7C_1511
   KEGG R01230

14. Urea amidohydrolase (MNXR5297_i), EC 3.5.1.5
   2 H(+) + urea + H2O <-> CO(2) + 2 NH4(+)  (intracellular)
   Genes: Q7C_1877 or Q7C_1878 or Q7C_1879
   KEGG R00131

15. IMP:NAD+ oxidoreductase (MNXR3100_i), EC 1.1.1.205
   H(+) + NADH(2-) + 5'-xanthylate(2-) <-> IMP(2-) + H2O + NAD(+)  (intracellular)
   Genes: Q7C_1510
   KEGG R01130

16. IMP:L-aspartate ligase (GDP-forming) (MNXR54990_i), EC 6.3.4.4
   H(+) + IMP(2-) + L-aspartate(1-) + GTP <-> 2 H(+) + GDP(2-) + N(6)-(1,2-dicarboxylatoethyl)-AMP(4-) + phosphate  (intracellular)
   Genes: Q7C_2438
   KEGG R01135

17. N6-(1,2-dicarboxyethyl)AMP AMP-lyase (fumarate-forming) (MNXR514_i), EC 4.3.2.2
   AMP + fumarate(2-) <-> N(6)-(1,2-dicarboxylatoethyl)-AMP(4-)  (intracellular)
   Genes: Q7C_110
   KEGG R01083

18. ATP:GMP phosphotransferase (MNXR55568_i), EC 2.7.4.8
   H(+) + GMP(3-) + ATP <-> GDP(2-) + ADP  (intracellular)
   Genes: Q7C_1327
   KEGG R00332

19. polyribonucleotide:phosphate guanylyltransferase (MNXR59154_i), EC 2.7.7.8
   A 3'-phosphopolynucleotide + phosphate <-> GDP(2-) + A 3'-phosphopolynucleotide  (intracellular)
   Genes: Q7C_572
   KEGG R00439

20. polyribonucleotide:phosphate adenylyltransferase (MNXR59152_i), EC 2.7.7.8
   A 3'-phosphopolynucleotide + phosphate <-> A 3'-phosphopolynucleotide + ADP  (intracellular)
   Genes: Q7C_572
   KEGG R00437

21. ATP:polynucleotide adenylyltransferase (MNXR59150_i), EC 2.7.7.19, 2.7.7.48, 2.7.7.6
   ATP + A 3'-phosphopolynucleotide <-> diphosphate(3-) + A 3'-phosphopolynucleotide  (intracellular)
   Genes: Q7C_1326 or Q7C_2390 or Q7C_2391 or Q7C_2422
   KEGG R00435

22. GTP:RNA guanylyltransferase (DNA-directed) (MNXR59156_i), EC 2.7.7.48, 2.7.7.6
   A 3'-phosphopolynucleotide + GTP <-> diphosphate(3-) + A 3'-phosphopolynucleotide  (intracellular)
   Genes: Q7C_1326 or Q7C_2390 or Q7C_2391 or Q7C_2422
   KEGG R00441

23. Deoxyadenosine 5'-triphosphate:DNA deoxynucleotidyltransferase (DNA-directed) (MNXR14582_i), EC 2.7.7.7
   diphosphate(3-) + DNA <-> dATP + DNA  (intracellular)
   Genes: Q7C_1535 or Q7C_1659 or Q7C_1854 or Q7C_2140 or Q7C_2234 or Q7C_2500 or Q7C_2657 or Q7C_2688 or Q7C_295 or Q7C_553 or Q7C_597 or Q7C_623
   KEGG R00375

24. ATP:dADP phosphotransferase (MNXR55765_i), EC 2.7.4.6
   ATP + dADP <-> dATP + ADP  (intracellular)
   Genes: Q7C_1011 or Q7C_2154
   KEGG R01137

25. dATP:pyruvate 2-O-phosphotransferase (MNXR59224_i), EC 2.7.1.40
   pyruvate + dATP <-> H(+) + dADP + phosphoenolpyruvate  (intracellular)
   Genes: Q7C_2154 or Q7C_1011
   KEGG R01138

26. 2'-Deoxyadenosine 5'-diphosphate:oxidized-thioredoxin 2'-oxidoreductase (MNXR55886_i), EC 1.17.4.1
   thioredoxin + ADP <-> thioredoxin disulfide + H2O + dADP  (intracellular)
   Genes: Q7C_2621 or Q7C_2622
   KEGG R02017

27. ATP:dAMP phosphotransferase (MNXR55198_i), EC 2.7.4.11, 2.7.4.3
   dADP + ADP <-> ATP + dAMP  (intracellular)
   Genes: Q7C_1301
   KEGG R01547

28. 2'-Deoxyadenosine 5'-monophosphate phosphohydrolase (MNXR3879_i), EC 3.1.3.5
   H2O + dAMP <-> 2'-deoxyadenosine + phosphate  (intracellular)
   Genes: Q7C_1379 or Q7C_2668
   KEGG R02088

29. ATP:deoxyadenosine 5'-phosphotransferase (MNXR1405_i), EC 2.7.1.74, 2.7.1.76
   H(+) + dAMP + ADP <-> ATP + 2'-deoxyadenosine  (intracellular)
   Genes: Q7C_1379 or Q7C_2668
   KEGG R02089

30. dGTP:pyruvate 2-O-phosphotransferase (MNXR59293_i), EC 2.7.1.40
   pyruvate + dGTP(3-) <-> H(+) + dGDP + phosphoenolpyruvate  (intracellular)
   Genes: Q7C_2154 or Q7C_1011
   KEGG R01858

31. ATP:dGDP phosphotransferase (MNXR55762_i), EC 2.7.4.6
   H(+) + ATP + dGDP <-> dGTP(3-) + ADP  (intracellular)
   Genes: Q7C_1011 or Q7C_2154
   KEGG R01857

32. Deoxyguanosine 5'-triphosphate:DNA deoxynucleotidyltransferase (DNA-directed) (MNXR14583_i), EC 2.7.7.7
   diphosphate(3-) + DNA <-> dGTP(3-) + DNA  (intracellular)
   Genes: Q7C_1535 or Q7C_1659 or Q7C_1854 or Q7C_2140 or Q7C_2234 or Q7C_2500 or Q7C_2657 or Q7C_2688 or Q7C_295 or Q7C_553 or Q7C_597 or Q7C_623
   KEGG R00376

33. AMP:diphosphate phospho-D-ribosyltransferase (MNXR54984_i), EC 2.4.2.7, 2.4.2.8
   adenine + 5-phosphoribosyl diphosphate <-> diphosphate(3-) + AMP  (intracellular)
   Genes: Q7C_134
   KEGG R00190

34. IMP:diphosphate phospho-D-ribosyltransferase (MNXR55640_i), EC 2.4.2.8
   hypoxanthine + 5-phosphoribosyl diphosphate <-> diphosphate(3-) + IMP(2-)  (intracellular)
   Genes: Q7C_637
   KEGG R01132

35. Inosine 5'-monophosphate phosphohydrolase (MNXR3873_i), EC 3.1.3.1, 3.1.3.31, 3.1.3.5
   inosine + phosphate <-> IMP(2-) + H2O  (intracellular)
   Genes: Q7C_1379 or Q7C_2668
   KEGG R01126

36. Inosine 5'-triphosphate pyrophosphohydrolase (MNXR3904_i), EC 3.6.1.-, 3.6.1.19, 3.6.1.8
   H2O + ITP(3-) <-> H(+) + diphosphate(3-) + IMP(2-)  (intracellular)
   Genes: Q7C_57 or Q7C_1336
   KEGG R00720

37. IMP 1,2-hydrolase (decyclizing) (MNXR3099_i), EC 2.1.2.3, 3.5.4.10
   IMP(2-) + H2O <-> 5-formamido-1-(5-phospho-D-ribosyl)imidazole-4-carboxamide(2-)  (intracellular)
   Genes: Q7C_1826
   KEGG R01127

38. 10-Formyltetrahydrofolate:5'-phosphoribosyl-5-amino-4-imidazolecarboxamide formyltransferase (MNXR588_i), EC 2.1.2.3
   10-formyltetrahydrofolate(2-) + 5-amino-1-(5-phospho-D-ribosyl)imidazole-4-carboxamide(2-) <-> 5-formamido-1-(5-phospho-D-ribosyl)imidazole-4-carboxamide(2-) + (6S)-5,6,7,8-tetrahydrofolate  (intracellular)
   Genes: Q7C_1826 or Q7C_2372 or Q7C_2634
   KEGG R04560

39. 5-formaminoimidazole-4-carboxamide-1-beta-D-ribofuranosyl 5'-monophosphate synthetase (MNXR589_i), EC 6.3.4.-
   ATP + 5-amino-1-(5-phospho-D-ribosyl)imidazole-4-carboxamide(2-) + formate <-> 5-formamido-1-(5-phospho-D-ribosyl)imidazole-4-carboxamide(2-) + ADP + phosphate  (intracellular)
   Genes: Q7C_1826
   KEGG R06975

40. 10-Formyltetrahydrofolate:5'-phosphoribosylglycinamide formyltransferase (MNXR2551_i), EC 2.1.2.2
   H(+) + N(2)-formyl-N(1)-(5-phospho-D-ribosyl)glycinamide(2-) + (6S)-5,6,7,8-tetrahydrofolate <-> 10-formyltetrahydrofolate(2-) + N(1)-(5-phospho-D-ribosyl)glycinamide(1-)  (intracellular)
   Genes: Q7C_2634 or Q7C_1826 or Q7C_2372
   KEGG R04325

41. 5-Phospho-D-ribosylamine:glycine ligase (ADP-forming) (MNXR4421_i), EC 6.3.4.13
   H(+) + N(1)-(5-phospho-D-ribosyl)glycinamide(1-) + ADP + phosphate <-> glycine + ATP + 5-phosphonato-D-ribosylaminium(1-)  (intracellular)
   Genes: Q7C_2090
   KEGG R04144

42. 5'-Inosinate phosphoribohydrolase (MNXR56494_i), EC 3.2.2.12
   hypoxanthine + D-ribose 5-phosphate <-> IMP(2-) + H2O  (intracellular)
   Genes: Q7C_637
   KEGG R01128

43. XMP:pyrophosphate phosphoribosyltransferase (MNXR56050_i), EC 2.4.2.22, 2.4.2.8
   9H-xanthine + 5-phosphoribosyl diphosphate <-> diphosphate(3-) + 5'-xanthylate(2-)  (intracellular)
   Genes: Q7C_637
   KEGG R02142

44. GMP:diphosphate 5-phospho-alpha-D-ribosyltransferase (MNXR55611_i), EC 2.4.2.22, 2.4.2.7, 2.4.2.8
   guanine + 5-phosphoribosyl diphosphate <-> diphosphate(3-) + GMP(3-)  (intracellular)
   Genes: Q7C_637 or Q7C_134
   KEGG R01229

45. Guanosine 5'-monophosphate phosphohydrolase (MNXR3882_i), EC 3.1.3.1, 3.1.3.2, 3.1.3.25, 3.1.3.31, 3.1.3.5, 3.1.3.6, 3.6.1.11
   guanosine + phosphate <-> GMP(3-) + H2O  (intracellular)
   Genes: Q7C_1379 or Q7C_2668
   KEGG R01227

46. GTP diphosphohydrolase (diphosphate-forming) (MNXR3897_i), EC 3.5.4.25, 3.6.1.19, 3.6.1.55, 3.6.1.8, 3.6.1.9
   H2O + GTP <-> H(+) + diphosphate(3-) + GMP(3-)  (intracellular)
   Genes: Q7C_57 or Q7C_1336
   KEGG R00426

47. ATP:sulfate adenylyltransferase (MNXR4764_i), EC 2.7.7.4
   H(+) + ATP + sulfate <-> diphosphate(3-) + adenosine 5'-phosphosulfate  (intracellular)
   Genes: Q7C_908 or Q7C_909
   KEGG R00529

48. XTP pyrophosphohydrolase (MNXR3896_i), EC 3.6.1.-, 3.6.1.19
   H(+) + diphosphate(3-) + 5'-xanthylate(2-) <-> XTP(3-) + H2O  (intracellular)
   Genes: Q7C_1336
   KEGG R02720

49. ATP diphosphohydrolase (diphosphate-forming) (MNXR3901_i), EC 3.6.1.8, 6.5.1.1, 6.5.1.3
   H2O + ATP <-> H(+) + diphosphate(3-) + AMP  (intracellular)
   Genes: Q7C_57
   KEGG R00087

50. 2'-Deoxyinosine-5'-triphosphate pyrophosphohydrolase (MNXR55792_i), EC 3.6.1.-, 3.6.1.19
   dITP + H2O <-> H(+) + diphosphate(3-) + dIMP  (intracellular)
   Genes: Q7C_1336
   KEGG R03531

51. 1-(5'-Phosphoribosyl)-5-amino-4-imidazolecarboxamide:pyrophosphate phosphoribosyltransferase (MNXR54985_i), EC 2.4.2.7
   5-phosphoribosyl diphosphate + 5-amino-4-imidazolecarboxyamide <-> diphosphate(3-) + 5-amino-1-(5-phospho-D-ribosyl)imidazole-4-carboxamide(2-)  (intracellular)
   Genes: Q7C_134
   KEGG R04378

52. 1-(5'-Phosphoribosyl)-5-amino-4-(N-succinocarboxamide)-imidazole AMP-lyase (MNXR515_i), EC 4.3.2.2
   (2S)-2-[5-amino-1-(5-O-phosphonato-beta-D-ribosyl)imidazole-4-carboxamido]succinate <-> 5-amino-1-(5-phospho-D-ribosyl)imidazole-4-carboxamide(2-) + fumarate(2-)  (intracellular)
   Genes: Q7C_110
   KEGG R04559

53. Xanthosine 5'-phosphate phosphohydrolase (MNXR3872_i), EC 3.1.3.5
   H2O + 5'-xanthylate(2-) <-> xanthosine + phosphate  (intracellular)
   Genes: Q7C_1379 or Q7C_2668
   KEGG R02719

54. ATP:GDP phosphotransferase (MNXR55757_i), EC 2.7.4.6, 2.7.4.8
   H(+) + GTP + ADP <-> ATP + GDP(2-)  (intracellular)
   Genes: Q7C_1011 or Q7C_2154
   KEGG R00330

55. ATP:D-ribose-5-phosphate diphosphotransferase (MNXR55861_i), EC 2.7.6.1
   H(+) + AMP + 5-phosphoribosyl diphosphate <-> ATP + D-ribose 5-phosphate  (intracellular)
   Genes: Q7C_2100
   KEGG R01049

56. D-Ribose 1,5-phosphomutase (MNXR55844_i), EC 5.4.2.2, 5.4.2.7
   alpha-D-ribose 1-phosphate(2-) <-> D-ribose 5-phosphate  (intracellular)
   Genes: Q7C_2284 or Q7C_2666
   KEGG R01057

57. ADP-ribose ribophosphohydrolase (MNXR54983_i), EC 3.6.1.-, 3.6.1.13, 3.6.1.21, 3.6.1.53
   H2O + ADP-D-ribose <-> 2 H(+) + AMP + D-ribose 5-phosphate  (intracellular)
   Genes: Q7C_2632
   KEGG R01054

58. 1-(5-Phosphoribosyl)-5-amino-4-carboxyimidazole:L-aspartate ligase (ADP-forming) (MNXR4425_i), EC 6.3.2.6
   H(+) + (2S)-2-[5-amino-1-(5-O-phosphonato-beta-D-ribosyl)imidazole-4-carboxamido]succinate + ADP + phosphate <-> ATP + L-aspartate(1-) + 5-amino-1-(5-phosphonato-D-ribosyl)imidazole-4-carboxylate  (intracellular)
   Genes: Q7C_2629
   KEGG R04591

59. 5-carboxyamino-1-(5-phospho-D-ribosyl)imidazole carboxymutase (MNXR591_i), EC 5.4.99.18
   5-amino-1-(5-phosphonato-D-ribosyl)imidazole-4-carboxylate <-> 5-carboxylatoamino-1-(5-O-phosphonato-D-ribosyl)imidazole(3-)  (intracellular)
   Genes: Q7C_1932
   KEGG R07405

60. ATP:ADP phosphatransferase (MNXR883_i), EC 2.4.2.12, 2.7.4.6, 3.6.4.10
   ATP + ADP <-> ATP + ADP  (intracellular)
   Genes: Q7C_1011 or Q7C_2154
   KEGG R00124

61. ATP:AMP phosphotransferase (MNXR479_i), EC 2.7.4.3
   AMP + ATP <-> 2 ADP  (intracellular)
   Genes: Q7C_1301
   KEGG R00127

62. ATP:adenosine 5'-phosphotransferase (MNXR486_i), EC 2.7.1.20, 2.7.1.74
   H(+) + AMP + ADP <-> adenosine + ATP  (intracellular)
   Genes: Q7C_898 or Q7C_1379 or Q7C_2668
   KEGG R00185

63. Adenosine 5'-monophosphate phosphohydrolase (MNXR3880_i), EC 3.1.3.1, 3.1.3.2, 3.1.3.31, 3.1.3.5, 3.1.3.6, 3.6.1.11, 3.6.1.5, 3.6.1.9
   adenosine + phosphate <-> AMP + H2O  (intracellular)
   Genes: Q7C_1379 or Q7C_2668 or Q7C_898
   KEGG R00183

64. ATP:IDP phosphotransferase (MNXR55766_i), EC 2.7.4.6
   H(+) + ATP + IDP <-> ITP(3-) + ADP  (intracellular)
   Genes: Q7C_1011
   KEGG R00722

65. guanosine 3'-diphosphate 5'-triphosphate 5'-phosphohydrolase (MNXR55609_i), EC 3.6.1.11, 3.6.1.40
   2 H(+) + guanosine 3',5'-bis(diphosphate) + phosphate <-> H(+) + guanosine 3'-diphosphate 5'-triphosphate + H2O  (intracellular)
   Genes: Q7C_1810
   KEGG R03409

66. P1,P4-bis(5'-adenosyl)-tetraphosphate nucleotidebisphosphohydrolase (MNXR734_i), EC 3.6.1.41
   2 H(+) + 2 ADP <-> P(1),P(4)-bis(5'-adenosyl) tetraphosphate(4-) + H2O  (intracellular)
   Genes: Q7C_903
   KEGG R00125

67. ATP phosphohydrolase (MNXR892_i), EC 3.6.3.6
   H2O + ATP <-> H(+) + ADP + phosphate  (intracellular)
   Genes: Q7C_57
   KEGG R00086

68. ATP:dIDP phosphotransferase (MNXR55758_i), EC 2.7.4.6
   dIDP + ATP <-> dITP + ADP  (intracellular)
   Genes: Q7C_1011
   KEGG R03530